One subsystem of iANid1221 (ZenglerLab/AspergillusGEM), a genome-scale metabolic model of an organism or community that the file does not name: 43 reactions and 52 genes.

reaction | equation | compartment | EC | gene rule | PMID
O acetylhomoserine  thiol  lyase | O Acetyl L homoserine + Methanethiol => Acetate + H+ + L-Methionine | _c | 2.5.1.49 | ANIA_10136 | -
Methionine adenosyltransferase | ATP + H2O + L-Methionine => S-Adenosyl-L-methionine + Phosphate + Diphosphate | _c | 2.5.1.6 | ANIA_10998 or ANIA_05391 or ANIA_02984 | -
Diphthine synthase | S-Adenosyl-L-methionine + 2 3 Carboxy 3 aminopropyl L histidine => S-Adenosyl-L-homocysteine + H+ + 2 3 Carboxy 3 methylammonio propyl L histidine | _c | 2.1.1.98 | ANIA_03900 | -
Adenosylhomocysteinase | S-Adenosyl-L-homocysteine + H2O => Adenosine + L-Homocysteine | _c | 3.3.1.1 | ANIA_04403 | -
Methionine synthase | 5-Methyltetrahydrofolate + L-Homocysteine => H+ + L-Methionine + 5,6,7,8-Tetrahydrofolate | _c | 2.1.1.13 | ANIA_10555 | -
5 methyltetrahydropteroyltriglutamate homocysteine S methyltransferase | L-Homocysteine + 5 Methyltetrahydropteroyltri L glutamate => L-Methionine + Tetrahydropteroyltri L glutamate | _c | 2.1.1.14 | ANIA_05563 | -
1-aminocyclopropane-1-carboxylate synthase | S-Adenosyl-L-methionine => 5-Methylthioadenosine + H+ + 1-Aminocyclopropane-1-carboxylate | _c | 4.4.1.14 | - | -
5  methylthioadenosine phosphorylase | 5-Methylthioadenosine + Phosphate => Adenine + 5-Methylthio-5-deoxy-D-ribose 1-phosphate | _c | 2.4.2.28 | ANIA_039640 | -
S-methyl-5-thioribose-1-phosphate isomerase | 5-Methylthio-5-deoxy-D-ribose 1-phosphate => 5-Methylthio-5-deoxy-D-ribulose 1-phosphate | _c | - | ANIA_09233 | -
S-Methyl-5-thio-D-ribulose-1-phosphate hydro-lyase | 5-Methylthio-5-deoxy-D-ribulose 1-phosphate <=> H2O + 2,3-diketo-5-methylthio-1-phosphopentane | _c | - | ANIA_05757 | -
2 3 diketo 5 methylthio 1 phosphopentane degradation reaction | 3 H2O + 2,3-diketo-5-methylthio-1-phosphopentane => Formate + 6 H+ + Phosphate + 2-keto-4-methylthiobutyrate | _c | - | ANIA_01904 or ANIA_01904 | -
methionine-oxoglutarate transaminase | L-Glutamate + 2-keto-4-methylthiobutyrate => 2-Oxoglutarate + L-Methionine | _c | - | ANIA_05339 or ANIA_01706 | -
acireductone synthase | 2,3-diketo-5-methylthio-1-phosphopentane => H+ + 2-Hydroxy-3-keto-5-methylthiopentenyl-1-phosphate | _c | 3.1.3.77, 5.3.2.5 | - | -
acireductone synthase, phosphate forming | H2O + 2-Hydroxy-3-keto-5-methylthiopentenyl-1-phosphate => Phosphate + 1,2-Dihydroxy-5-(methylthio)pent-1-en-3-one | _c | - | - | -
acireductone dioxygenase | O2 + 1,2-Dihydroxy-5-(methylthio)pent-1-en-3-one => Formate + H+ + 2-keto-4-methylthiobutyrate | _c | 1.13.11.54 | ANIA_01904 or ANIA_01904 | -
acireductone dioxygenase, CO forming | O2 + 1,2-Dihydroxy-5-(methylthio)pent-1-en-3-one => Formate + H+ + 3-(Methylthio)propionic acid + Carbon monoxide | _c | - | ANIA_01904 or ANIA_01904 | -
S-adenosyl-L-methionine carboxy-lyase | S-Adenosyl-L-methionine + H+ => S-Adenosylmethioninamine + CO2 | _c | - | ANIA_00988 | -
DNA (cytosine-5-)-methyltransferase | S-Adenosyl-L-methionine + dnac => S-Adenosyl-L-homocysteine + H+ + dna5mtc | _c | - | - | -
O acetylhomoserine  thiol  lyase | Hydrogen sulfide + O Acetyl L homoserine => Acetate + H+ + L-Homocysteine | _c | 2.5.1.49 | ANIA_10136 | -
Cystathione b lyase  peroxisomal | L-Cystathionine + H2O => L-Homocysteine + Ammonium + Pyruvate | _x | 4.4.1.8 | ANIA_04835 or ANIA_02278 | -
Sulfate adenylyltransferase | ATP + H+ + Sulfate => Adenosine 5'-phosphosulfate + Diphosphate | _c | 2.7.7.4 | ANIA_03670 | -
Adenylyl-sulfate kinase | Adenosine 5'-phosphosulfate + ATP => ADP + H+ + 3'-Phosphoadenylyl sulfate | _c | 2.7.1.25 | ANIA_04403 or ANIA_03303 or ANIA_04458 | -
Phosphoadenylyl-sulfate reductase (thioredoxin) | 3'-Phosphoadenylyl sulfate + Reduced thioredoxin => 2 H+ + Adenosine 3',5'-bisphosphate + Sulfite + Oxidized thioredoxin | _c | 1.8.4.8 | ANIA_03572 | -
3',5'-bisphosphate nucleotidase | H2O + Adenosine 3',5'-bisphosphate => AMP + Phosphate | _c | 3.1.3.7, 3.1.3.97 | ANIA_02647 or ANIA_02264 | -
Sulfite reductase  NADPH2 | 3 H2O + Hydrogen sulfide + 3 NADP+ <=> 5 H+ + 3 NADPH + Sulfite | _c | 1.8.1.2 | ANIA_11091 and ANIA_09324 | -
Serine O-acetyltransferase | Acetyl-CoA + L-Serine => O-Acetyl-L-serine + CoA | _c | 2.3.1.30 | ANIA_05039 or ANIA_07341 or ANIA_08654 or ANIA_03257 or ANIA_01445 or ANIA_02393 | -
Cysteine synthase | O-Acetyl-L-serine + Hydrogen sulfide => Acetate + L-Cysteine + H+ | _c | 2.5.1.47, 2.5.1.65 | ANIA_10286 or ANIA_08934 or ANIA_10286 or ANIA_01122 or ANIA_10136 | -
Metb1 | L-Cysteine + O Acetyl L homoserine => Acetate + L-Cystathionine + H+ | _c | 2.5.1.48 | ANIA_05189 | -
Cystathionine g lyase | L-Cystathionine + H2O => 2-Oxobutanoate + L-Cysteine + Ammonium | _c | 4.4.1.1 | ANIA_11061 | -
O succinylhomoserine lyase  elimination   reversible | H2O + O-Succinyl-L-homoserine <=> 2-Oxobutanoate + H+ + Ammonium + Succinate | _c | 2.5.1.48, 4.2.99.9, 4.3.1 | ANIA_10890 or ANIA_00711 | -
O-succinylhomoserine lyase (L-cysteine) | L-Cysteine + O-Succinyl-L-homoserine => L-Cystathionine + H+ + Succinate | _c | 2.5.1.48 | - | -
Cystathionine b-lyase | L-Cystathionine + H2O => L-Homocysteine + Ammonium + Pyruvate | _c | 4.4.1.8 | ANIA_04835 or ANIA_02278 | -
O3-Acetyl-L-serine acetate-lyase (adding hydrogen sulfide), cytosol | O-Acetyl-L-serine + Thiosulfate => Acetate + H+ + S-Sulfo-L-cysteine | _c | 2.5.1.47 | ANIA_08801 or ANIA_09493 or ANIA_08934 or ANIA_01968 or ANIA_10286 or ANIA_01122 | -
adenosylhomocysteinase, mitochondria | S-Adenosyl-L-homocysteine + H2O <=> Adenosine + L-Homocysteine | _m | 3.3.1.1 | ANIA_04403 | -
5-methyltetrahydropteroyltriglutamate---homocysteine S-methyltransferase | H+ + L-Homocysteine + 5-Methyltetrahydropteroyltri-L-glutamate => L-Methionine + Tetrahydropteroyltri-L-glutamate | _m | 2.1.1.14 | ANIA_07420 | -
methionine adenosyltransferase, mitochondria | ATP + H2O + L-Methionine => S-Adenosyl-L-methionine + H+ + Phosphate + Diphosphate | _m | 2.5.1.6 | ANIA_04846 or ANIA_11225 | -
S-methyl-5-thioribose kinase | ATP + 5-Methylthio-D-ribose => ADP + H+ + 5-Methylthio-5-deoxy-D-ribose 1-phosphate | _c | - | ANIA_09233 | -
serine O-acetyltransferase, mitochondria | Acetyl-CoA + L-Serine => CoA + O-Acetyl-L-serine | _m | 2.3.1.30 | ANIA_07473 | -
O3-Acetyl-L-serine acetate-lyase (adding hydrogen sulfide), mitochondria | O-Acetyl-L-serine + Thiosulfate => Acetate + H+ + S-Sulfo-L-cysteine | _m | 2.5.1.47 | ANIA_08801 or ANIA_09493 or ANIA_08934 or ANIA_01968 or ANIA_10286 or ANIA_01122 | -
3-Mercaptopyruvate:cyanide sulfurtransferase | Mercaptopyruvate + sul => H+ + Pyruvate + Thiosulfate | _m | - | ANIA_045655 or ANIA_044289 or ANIA_08011 | -
aspartate aminotransferase, cysteate forming, mitochondria | 2-Oxoglutarate + L-Cysteate <=> L-Glutamate + 3-Sulfopyruvate | _m | - | ANIA_07262 | -
aspartate aminotransferase, cysteine forming | L-Glutamate + Mercaptopyruvate => 2-Oxoglutarate + L-Cysteine | _m | 2.6.1.1, 2.6.1.3 | ANIA_045366 or ANIA_07262 or ANIA_01489 or ANIA_00615 | -
aspartate aminotransferase, glutamate forming, mitochondria | 2-Oxoglutarate + 3-Sulfino-L-alanine => L-Glutamate + 3-Sulfinopyruvate | _m | 2.6.1.1 | ANIA_045366 or ANIA_07262 or ANIA_01489 or ANIA_00615 | -

Subsystem: Cysteine and Methionine Metabolism